One subsystem of Path2Models BMID000000140643, a genome-scale metabolic model of Terriglobus saanensis (strain ATCC BAA-1853 / DSM 23119 / SP1PR4): 1 reaction and 4 genes.
The model assigns no subsystems; reactions are grouped by the KEGG pathway of their KEGG reaction, so a group may be only a fragment of its pathway. Arrows are two-way because the pipeline did not curate directions.

1. dTDPglucose 4,6-hydro-lyase, EC 4.2.1.46
   H2O + dTDP-4-dehydro-6-deoxy-alpha-D-glucose <-> dTDP-alpha-D-glucose  (intracellular)
   Genes: AciPR4_1479 or AciPR4_2071 or AciPR4_2175 or MetaCyc_GHYY_2094_MONOMER
   KEGG R06513

Subsystem: Biosynthesis of vancomycin group antibiotics